blankName (saracardoso/Metabolic_Models): Fatty acid activation (endoplasmic reticular)
Organism: Homo sapiens
55 reactions and 11 genes.

1. MAR02942, EC 6.2.1.3
   AMP + lauroyl-CoA + PPi → ATP + CoA + lauric acid  (endoplasmic reticulum)
   Genes: ACSL4 or ACSBG1 or ACSL3 or ACSBG2 or SLC27A2 or ACSL1 or ACSL6 or ACSL5 or MEIKIN Closed in the default model.

2. MAR02943, EC 6.2.1.3
   AMP + PPi + tridecanoyl-CoA → ATP + CoA + tridecylic acid  (endoplasmic reticulum)
   Genes: ACSL4 or ACSBG1 or ACSL3 or ACSBG2 or SLC27A2 or ACSL1 or ACSL6 or ACSL5 or MEIKIN Closed in the default model.

3. MAR02944, EC 6.2.1.3
   AMP + myristoyl-CoA + PPi → ATP + CoA + myristic acid  (endoplasmic reticulum)
   Genes: ACSL4 or ACSBG1 or ACSL3 or ACSBG2 or SLC27A2 or ACSL1 or ACSL6 or ACSL5 or MEIKIN Closed in the default model.

4. MAR02945, EC 6.2.1.3
   5-tetradecenoyl-CoA + AMP + PPi → ATP + CoA + physeteric acid  (endoplasmic reticulum)
   Genes: ACSL4 or ACSBG1 or ACSL3 or ACSBG2 or SLC27A2 or ACSL1 or ACSL6 or ACSL5 or MEIKIN Closed in the default model.

5. MAR02946, EC 6.2.1.3
   (9E)-tetradecenoic acid + ATP + CoA → (9E)-tetradecenoyl-CoA + AMP + PPi  (endoplasmic reticulum)
   Genes: ACSL4 or ACSBG1 or ACSL3 or ACSBG2 or SLC27A2 or ACSL1 or ACSL6 or ACSL5 or MEIKIN Closed in the default model.

6. MAR02947, EC 6.2.1.3
   (7Z)-tetradecenoic acid + ATP + CoA → (7Z)-tetradecenoyl-CoA + AMP + PPi  (endoplasmic reticulum)
   Genes: ACSL4 or ACSBG1 or ACSL3 or ACSBG2 or SLC27A2 or ACSL1 or ACSL6 or ACSL5 or MEIKIN Closed in the default model.

7. MAR02948, EC 6.2.1.3
   AMP + pentadecanoyl-CoA + PPi → ATP + CoA + pentadecylic acid  (endoplasmic reticulum)
   Genes: ACSL4 or ACSBG1 or ACSL3 or ACSBG2 or SLC27A2 or ACSL1 or ACSL6 or ACSL5 or MEIKIN Closed in the default model.

8. MAR02949, EC 6.2.1.3
   AMP + palmitoyl-CoA + PPi → ATP + CoA + palmitate  (endoplasmic reticulum)
   Genes: ACSL4 or ACSBG1 or ACSL3 or ACSBG2 or SLC27A2 or ACSL1 or ACSL6 or ACSL5 or MEIKIN
   Evidence: PMID 8584017, 10548543, 17379924, 17681178, 10548543
   KEGG R01280; MetaNetX MNXR99153 Closed in the default model.

9. MAR02951, EC 6.2.1.3
   7-hexadecenoyl-CoA + AMP + PPi → 7-palmitoleic acid + ATP + CoA  (endoplasmic reticulum)
   Genes: ACSL4 or ACSBG1 or ACSL3 or ACSBG2 or SLC27A2 or ACSL1 or ACSL6 or ACSL5 or MEIKIN Closed in the default model.

10. MAR02952, EC 6.2.1.3
   AMP + palmitoleoyl-CoA + PPi → ATP + CoA + palmitolate  (endoplasmic reticulum)
   Genes: ACSL4 or ACSBG1 or ACSL3 or ACSBG2 or SLC27A2 or ACSL1 or ACSL6 or ACSL5 or MEIKIN
   Evidence: PMID 8584017, 9784915, 10479480
   MetaNetX MNXR99156 Closed in the default model.

11. MAR02954, EC 6.2.1.3
   AMP + heptadecanoyl-CoA + PPi → ATP + CoA + margaric acid  (endoplasmic reticulum)
   Genes: ACSL4 or ACSBG1 or ACSL3 or ACSBG2 or SLC27A2 or ACSL1 or ACSL6 or ACSL5 or MEIKIN Closed in the default model.

12. MAR02955, EC 6.2.1.3
   (10Z)-heptadecenoic acid + ATP + CoA → (10Z)-heptadecenoyl-CoA + AMP + PPi  (endoplasmic reticulum)
   Genes: ACSL4 or ACSBG1 or ACSL3 or ACSBG2 or SLC27A2 or ACSL1 or ACSL6 or ACSL5 or MEIKIN Closed in the default model.

13. MAR02956, EC 6.2.1.3
   9-heptadecenoyl-CoA + AMP + PPi → 9-heptadecylenic acid + ATP + CoA  (endoplasmic reticulum)
   Genes: ACSL4 or ACSBG1 or ACSL3 or ACSBG2 or SLC27A2 or ACSL1 or ACSL6 or ACSL5 or MEIKIN Closed in the default model.

14. MAR02957, EC 6.2.1.3
   AMP + PPi + stearoyl-CoA → ATP + CoA + stearate  (endoplasmic reticulum)
   Genes: ACSL4 or ACSBG1 or ACOT2 or ACSL3 or ACSBG2 or SLC27A2 or ACSL1 or ACSL6 or ACOT4 or ACSL5 or MEIKIN
   Evidence: PMID 8584017 Closed in the default model.

15. MAR02959, EC 6.2.1.3
   ATP + CoA + oleate → AMP + oleoyl-CoA + PPi  (endoplasmic reticulum)
   Genes: ACSL4 or ACSBG1 or ACSL3 or ACSBG2 or SLC27A2 or ACSL1 or ACSL6 or ACSL5 or MEIKIN
   Evidence: PMID 8584017
   MetaNetX MNXR99168

16. MAR02961, EC 6.2.1.3
   (9E)-octadecenoyl-CoA + AMP + PPi → ATP + CoA + elaidate  (endoplasmic reticulum)
   Genes: ACSL4 or ACSBG1 or ACSL3 or ACSBG2 or SLC27A2 or ACSL1 or ACSL6 or ACSL5 or MEIKIN Closed in the default model.

17. MAR02962, EC 6.2.1.3
   (13Z)-octadecenoic acid + ATP + CoA → (13Z)-octadecenoyl-CoA + AMP + PPi  (endoplasmic reticulum)
   Genes: ACSL4 or ACSBG1 or ACSL3 or ACSBG2 or SLC27A2 or ACSL1 or ACSL6 or ACSL5 or MEIKIN Closed in the default model.

18. MAR02963, EC 6.2.1.3
   AMP + cis-vaccenoyl-CoA + PPi → ATP + cis-vaccenic acid + CoA  (endoplasmic reticulum)
   Genes: ACSL4 or ACSBG1 or ACSL3 or ACSBG2 or SLC27A2 or ACSL1 or ACSL6 or ACSL5 or MEIKIN Closed in the default model.

19. MAR02964, EC 6.2.1.3
   (6Z,9Z)-octadecadienoic acid + ATP + CoA → (6Z,9Z)-octadecadienoyl-CoA + AMP + PPi  (endoplasmic reticulum)
   Genes: ACSL4 or ACSBG1 or ACSL3 or ACSBG2 or SLC27A2 or ACSL1 or ACSL6 or ACSL5 or MEIKIN Closed in the default model.

20. MAR02965, EC 6.2.1.3
   AMP + nonadecanoyl-CoA + PPi → ATP + CoA + nonadecylic acid  (endoplasmic reticulum)
   Genes: ACSL4 or ACSBG1 or ACSL3 or ACSBG2 or SLC27A2 or ACSL1 or ACSL6 or ACSL5 or MEIKIN Closed in the default model.

21. MAR02966, EC 6.2.1.3
   AMP + eicosanoyl-CoA + PPi → ATP + CoA + eicosanoate  (endoplasmic reticulum)
   Genes: ACSL4 or ACSBG1 or ACSL3 or ACSBG2 or SLC27A2 or ACSL1 or ACSL6 or ACSL5 or MEIKIN
   Rhea 46211, 46208 Closed in the default model.

22. MAR02967, EC 6.2.1.3
   (11Z)-eicosenoyl-CoA + AMP + PPi → ATP + cis-gondoic acid + CoA  (endoplasmic reticulum)
   Genes: ACSL4 or ACSBG1 or ACSL3 or ACSBG2 or SLC27A2 or ACSL1 or ACSL6 or ACSL5 or MEIKIN Closed in the default model.

23. MAR02968, EC 6.2.1.3
   (13Z)-eicosenoic acid + ATP + CoA → (13Z)-eicosenoyl-CoA + AMP + PPi  (endoplasmic reticulum)
   Genes: ACSL4 or ACSBG1 or ACSL3 or ACSBG2 or SLC27A2 or ACSL1 or ACSL6 or ACSL5 or MEIKIN Closed in the default model.

24. MAR02969, EC 6.2.1.3
   9-eicosenoic acid + ATP + CoA → 9-eicosenoyl-CoA + AMP + PPi  (endoplasmic reticulum)
   Genes: ACSL4 or ACSBG1 or ACSL3 or ACSBG2 or SLC27A2 or ACSL1 or ACSL6 or ACSL5 or MEIKIN Closed in the default model.

25. MAR02970, EC 6.2.1.3
   (8Z,11Z)-eicosadienoyl-CoA + AMP + PPi → 8,11-eicosadienoic acid + ATP + CoA  (endoplasmic reticulum)
   Genes: ACSL4 or ACSBG1 or ACSL3 or ACSBG2 or SLC27A2 or ACSL1 or ACSL6 or ACSL5 or MEIKIN Closed in the default model.

26. MAR02971, EC 6.2.1.3
   (5Z,8Z,11Z)-eicosatrienoyl-CoA + AMP + PPi → ATP + CoA + mead acid  (endoplasmic reticulum)
   Genes: ACSL4 or ACSBG1 or ACSL3 or ACSBG2 or SLC27A2 or ACSL1 or ACSL6 or ACSL5 or MEIKIN Closed in the default model.

27. MAR02972, EC 6.2.1.3
   AMP + heneicosanoyl-CoA + PPi → ATP + CoA + henicosanoic acid  (endoplasmic reticulum)
   Genes: ACSL4 or ACSBG1 or ACSL3 or ACSBG2 or SLC27A2 or ACSL1 or ACSL6 or ACSL5 or MEIKIN Closed in the default model.

28. MAR02973, EC 6.2.1.3
   AMP + docosanoyl-CoA + PPi → ATP + behenic acid + CoA  (endoplasmic reticulum)
   Genes: ACSL4 or ACSBG1 or ACSL3 or ACSBG2 or SLC27A2 or ACSL1 or ACSL6 or ACSL5 or MEIKIN Closed in the default model.

29. MAR02974, EC 6.2.1.3
   (13Z)-docosenoyl-CoA + AMP + PPi → ATP + cis-erucic acid + CoA  (endoplasmic reticulum)
   Genes: ACSL4 or ACSBG1 or ACSL3 or ACSBG2 or SLC27A2 or ACSL1 or ACSL6 or ACSL5 or MEIKIN Closed in the default model.

30. MAR02975, EC 6.2.1.3
   (11Z)-docosenoyl-CoA + AMP + PPi → ATP + cis-cetoleic acid + CoA  (endoplasmic reticulum)
   Genes: ACSL4 or ACSBG1 or ACSL3 or ACSBG2 or SLC27A2 or ACSL1 or ACSL6 or ACSL5 or MEIKIN Closed in the default model.

31. MAR02976, EC 6.2.1.3
   AMP + PPi + tricosanoyl-CoA → ATP + CoA + tricosanoic acid  (endoplasmic reticulum)
   Genes: ACSL4 or ACSBG1 or ACSL3 or ACSBG2 or SLC27A2 or ACSL1 or ACSL6 or ACSL5 or MEIKIN Closed in the default model.

32. MAR02977, EC 6.2.1.3
   AMP + PPi + tetracosanoyl-CoA → ATP + CoA + lignocerate  (endoplasmic reticulum)
   Genes: ACSL4 or ACSBG1 or ACSL3 or ACSBG2 or SLC27A2 or ACSL1 or ACSL6 or ACSL5 or MEIKIN Closed in the default model.

33. MAR02978, EC 6.2.1.3
   (15Z)-tetracosenoyl-CoA + AMP + PPi → ATP + CoA + nervonic acid  (endoplasmic reticulum)
   Genes: ACSL4 or ACSBG1 or ACSL3 or ACSBG2 or SLC27A2 or ACSL1 or ACSL6 or ACSL5 or MEIKIN Closed in the default model.

34. MAR02979, EC 6.2.1.3
   AMP + hexacosanoyl-CoA + PPi → ATP + cerotic acid + CoA  (endoplasmic reticulum)
   Genes: ACSL4 or ACSBG1 or ACSL3 or ACSBG2 or SLC27A2 or ACSL1 or ACSL6 or ACSL5 or MEIKIN Closed in the default model.

35. MAR02980, EC 6.2.1.3
   AMP + hexacosenoyl-CoA + PPi → ATP + CoA + ximenic acid  (endoplasmic reticulum)
   Genes: ACSL4 or ACSBG1 or ACSL3 or ACSBG2 or SLC27A2 or ACSL1 or ACSL6 or ACSL5 or MEIKIN Closed in the default model.

36. MAR02981, EC 6.2.1.3
   AMP + linolenoyl-CoA + PPi → ATP + CoA + linolenate  (endoplasmic reticulum)
   Genes: ACSL4 or ACSBG1 or ACSL3 or ACSBG2 or SLC27A2 or ACSL1 or ACSL6 or ACSL5 or MEIKIN Closed in the default model.

37. MAR02982, EC 6.2.1.3
   (6Z,9Z,12Z,15Z)-octadecatetraenoyl-CoA + AMP + PPi → ATP + CoA + stearidonic acid  (endoplasmic reticulum)
   Genes: ACSL4 or ACSBG1 or ACSL3 or ACSBG2 or SLC27A2 or ACSL1 or ACSL6 or ACSL5 or MEIKIN Closed in the default model.

38. MAR02983, EC 6.2.1.3
   (8Z,11Z,14Z,17Z)-eicosatetraenoyl-CoA + AMP + PPi → ATP + CoA + omega-3-arachidonic acid  (endoplasmic reticulum)
   Genes: ACSL4 or ACSBG1 or ACSL3 or ACSBG2 or SLC27A2 or ACSL1 or ACSL6 or ACSL5 or MEIKIN Closed in the default model.

39. MAR02984, EC 6.2.1.3
   (5Z,8Z,11Z,14Z,17Z)-eicosapentaenoyl-CoA + AMP + PPi → ATP + CoA + EPA  (endoplasmic reticulum)
   Genes: ACSL4 or ACSBG1 or ACSL3 or ACSBG2 or SLC27A2 or ACSL1 or ACSL6 or ACSL5 or MEIKIN
   Evidence: PMID 10479480, 9784915, 10479480, 9784915 Closed in the default model.

40. MAR02985, EC 6.2.1.3
   (7Z,10Z,13Z,16Z,19Z)-docosapentaenoyl-CoA + AMP + PPi → ATP + CoA + DPA  (endoplasmic reticulum)
   Genes: ACSL4 or ACSBG1 or ACSL3 or ACSBG2 or SLC27A2 or ACSL1 or ACSL6 or ACSL5 or MEIKIN Closed in the default model.

41. MAR02986, EC 6.2.1.3
   (9Z,12Z,15Z,18Z,21Z)-TPA + ATP + CoA → (9Z,12Z,15Z,18Z,21Z)-tetracosapentaenoyl-CoA + AMP + PPi  (endoplasmic reticulum)
   Genes: ACSL4 or ACSBG1 or ACSL3 or ACSBG2 or SLC27A2 or ACSL1 or ACSL6 or ACSL5 or MEIKIN Closed in the default model.

42. MAR02987, EC 6.2.1.3
   (6Z,9Z,12Z,15Z,18Z,21Z)-THA + ATP + CoA → (6Z,9Z,12Z,15Z,18Z,21Z)-tetracosahexaenoyl-CoA + AMP + PPi  (endoplasmic reticulum)
   Genes: ACSL4 or ACSBG1 or ACSL3 or ACSBG2 or SLC27A2 or ACSL1 or ACSL6 or ACSL5 or MEIKIN
   Evidence: PMID 9784915, 9784915 Closed in the default model.

43. MAR02988, EC 6.2.1.3
   (4Z,7Z,10Z,13Z,16Z,19Z)-docosahexaenoyl-CoA + AMP + PPi → ATP + CoA + DHA  (endoplasmic reticulum)
   Genes: ACSL4 or ACSBG1 or ACSL3 or ACSBG2 or SLC27A2 or ACSL1 or ACSL6 or ACSL5 or MEIKIN Closed in the default model.

44. MAR02989, EC 6.2.1.3
   (11Z,14Z,17Z)-eicosatrienoic acid + ATP + CoA → (11Z,14Z,17Z)-eicosatrienoyl-CoA + AMP + PPi  (endoplasmic reticulum)
   Genes: ACSL4 or ACSBG1 or ACSL3 or ACSBG2 or SLC27A2 or ACSL1 or ACSL6 or ACSL5 or MEIKIN Closed in the default model.

45. MAR02990, EC 6.2.1.3
   13,16,19-docosatrienoic acid + ATP + CoA → 13,16,19-docosatrienoyl-CoA + AMP + PPi  (endoplasmic reticulum)
   Genes: ACSL4 or ACSBG1 or ACSL3 or ACSBG2 or SLC27A2 or ACSL1 or ACSL6 or ACSL5 or MEIKIN Closed in the default model.

46. MAR02991, EC 6.2.1.3
   AMP + linoleoyl-CoA + PPi ⇌ ATP + CoA + linoleate  (endoplasmic reticulum)
   Genes: ACSL4 or ACSBG1 or ACSL3 or ACSBG2 or SLC27A2 or ACSL1 or ACSL6 or ACSL5 or MEIKIN
   Evidence: PMID 8584017

47. MAR02992, EC 6.2.1.3
   AMP + gamma-linolenoyl-CoA + PPi → ATP + CoA + gamma-linolenate  (endoplasmic reticulum)
   Genes: ACSL4 or ACSBG1 or ACSL3 or ACSBG2 or SLC27A2 or ACSL1 or ACSL6 or ACSL5 or MEIKIN
   Evidence: PMID 8584017
   MetaNetX MNXR99177 Closed in the default model.

48. MAR02994, EC 6.2.1.3
   AMP + dihomo-gamma-linolenoyl-CoA + PPi ⇌ ATP + CoA + dihomo-gamma-linolenate  (endoplasmic reticulum)
   Genes: ACSL4 or ACSBG1 or ACSL3 or ACSBG2 or SLC27A2 or ACSL1 or ACSL6 or ACSL5 or MEIKIN

49. MAR02996, EC 6.2.1.3
   AMP + arachidonyl-CoA + PPi → arachidonate + ATP + CoA  (endoplasmic reticulum)
   Genes: ACSL4 or ACSBG1 or ACSL3 or ACSBG2 or SLC27A2 or ACSL1 or ACSL6 or ACSL5 or MEIKIN
   Evidence: PMID 8584017, 12525535, 11889465
   KEGG R01598 Closed in the default model.

50. MAR02998, EC 6.2.1.3
   (7Z,10Z,13Z,16Z)-docosatetraenoyl-CoA + AMP + PPi → adrenic acid + ATP + CoA  (endoplasmic reticulum)
   Genes: ACSL4 or ACSBG1 or ACSL3 or ACSBG2 or SLC27A2 or ACSL1 or ACSL6 or ACSL5 or MEIKIN Closed in the default model.

51. MAR02999, EC 6.2.1.3
   (9Z,12Z,15Z,18Z)-TTA + ATP + CoA → (9Z,12Z,15Z,18Z)-tetracosatetraenoyl-CoA + AMP + PPi  (endoplasmic reticulum)
   Genes: ACSL4 or ACSBG1 or ACSL3 or ACSBG2 or SLC27A2 or ACSL1 or ACSL6 or ACSL5 or MEIKIN Closed in the default model.

52. MAR03000, EC 6.2.1.3
   (6Z,9Z,12Z,15Z,18Z)-TPA + ATP + CoA → (6Z,9Z,12Z,15Z,18Z)-tetracosapentaenoyl-CoA + AMP + PPi  (endoplasmic reticulum)
   Genes: ACSL4 or ACSBG1 or ACSL3 or ACSBG2 or SLC27A2 or ACSL1 or ACSL6 or ACSL5 or MEIKIN
   Evidence: PMID 10479480, 9784915, 10479480, 9784915 Closed in the default model.

53. MAR03001, EC 6.2.1.3
   (4Z,7Z,10Z,13Z,16Z)-DPA + ATP + CoA → (4Z,7Z,10Z,13Z,16Z)-docosapentaenoyl-CoA + AMP + PPi  (endoplasmic reticulum)
   Genes: ACSL4 or ACSBG1 or ACSL3 or ACSBG2 or SLC27A2 or ACSL1 or ACSL6 or ACSL5 or MEIKIN Closed in the default model.

54. MAR03002, EC 6.2.1.3
   (11Z,14Z)-eicosadienoic acid + ATP + CoA → (11Z,14Z)-eicosadienoyl-CoA + AMP + PPi  (endoplasmic reticulum)
   Genes: ACSL4 or ACSBG1 or ACSL3 or ACSBG2 or SLC27A2 or ACSL1 or ACSL6 or ACSL5 or MEIKIN Closed in the default model.

55. MAR03003, EC 6.2.1.3
   (13Z,16Z)-docosadienoic acid + ATP + CoA → (13Z,16Z)-docosadienoyl-CoA + AMP + PPi  (endoplasmic reticulum)
   Genes: ACSL4 or ACSBG1 or ACSL3 or ACSBG2 or SLC27A2 or ACSL1 or ACSL6 or ACSL5 or MEIKIN Closed in the default model.

Genes: ACSL4, ACSBG1, ACSL3, ACSBG2, SLC27A2, ACSL1, ACSL6, ACSL5, MEIKIN, ACOT2, ACOT4